Cardiolipin synthase (gene CRLS1, UniProt Q9UJA2, HMDBP03379, locus 20p13-p12.3); also called CLS, Protein GCD10 homolog (part 36 of 79)

Organism: Homo sapiens

Pathways:
Cardiolipin Biosynthesis CL(i-12:0/a-13:0/i-12:0/i-16:0) (SMP49564); Cardiolipin Biosynthesis CL(i-12:0/a-13:0/i-12:0/i-17:0) (SMP49565); Cardiolipin Biosynthesis CL(i-12:0/a-13:0/i-12:0/i-18:0) (SMP49566); Cardiolipin Biosynthesis CL(i-12:0/a-13:0/i-12:0/i-19:0) (SMP49567); Cardiolipin Biosynthesis CL(i-12:0/a-13:0/i-12:0/i-20:0) (SMP49568); Cardiolipin Biosynthesis CL(i-12:0/a-13:0/i-12:0/i-21:0) (SMP49569); Cardiolipin Biosynthesis CL(i-12:0/a-13:0/i-12:0/i-22:0) (SMP49570); Cardiolipin Biosynthesis CL(i-12:0/a-13:0/i-12:0/i-24:0) (SMP49571); Cardiolipin Biosynthesis CL(i-12:0/a-13:0/i-13:0/18:2(9Z,11Z)) (SMP49572); Cardiolipin Biosynthesis CL(i-12:0/a-13:0/i-13:0/a-13:0) (SMP49573); Cardiolipin Biosynthesis CL(i-12:0/a-13:0/i-13:0/a-15:0) (SMP49574); Cardiolipin Biosynthesis CL(i-12:0/a-13:0/i-13:0/a-17:0) (SMP49575); Cardiolipin Biosynthesis CL(i-12:0/a-13:0/i-13:0/a-25:0) (SMP49576); Cardiolipin Biosynthesis CL(i-12:0/a-13:0/i-13:0/i-12:0) (SMP49577); Cardiolipin Biosynthesis CL(i-12:0/a-13:0/i-13:0/i-13:0) (SMP49578); Cardiolipin Biosynthesis CL(i-12:0/a-13:0/i-13:0/i-14:0) (SMP49579); Cardiolipin Biosynthesis CL(i-12:0/a-13:0/i-13:0/i-15:0) (SMP49580); Cardiolipin Biosynthesis CL(i-12:0/a-13:0/i-13:0/i-16:0) (SMP49581); Cardiolipin Biosynthesis CL(i-12:0/a-13:0/i-13:0/i-17:0) (SMP49582); Cardiolipin Biosynthesis CL(i-12:0/a-13:0/i-13:0/i-18:0) (SMP49583); Cardiolipin Biosynthesis CL(i-12:0/a-13:0/i-13:0/i-19:0) (SMP49584); Cardiolipin Biosynthesis CL(i-12:0/a-13:0/i-13:0/i-20:0) (SMP49585); Cardiolipin Biosynthesis CL(i-12:0/a-13:0/i-13:0/i-21:0) (SMP49586); Cardiolipin Biosynthesis CL(i-12:0/a-13:0/i-13:0/i-22:0) (SMP49587); Cardiolipin Biosynthesis CL(i-12:0/a-13:0/i-13:0/i-24:0) (SMP49588); Cardiolipin Biosynthesis CL(i-12:0/a-13:0/i-14:0/18:2(9Z,11Z)) (SMP49589); Cardiolipin Biosynthesis CL(i-12:0/a-13:0/i-14:0/a-13:0) (SMP49590); Cardiolipin Biosynthesis CL(i-12:0/a-13:0/i-14:0/a-15:0) (SMP49591); Cardiolipin Biosynthesis CL(i-12:0/a-13:0/i-14:0/a-17:0) (SMP49592); Cardiolipin Biosynthesis CL(i-12:0/a-13:0/i-14:0/a-21:0) (SMP49593); Cardiolipin Biosynthesis CL(i-12:0/a-13:0/i-14:0/a-25:0) (SMP49594); Cardiolipin Biosynthesis CL(i-12:0/a-13:0/i-14:0/i-12:0) (SMP49595); Cardiolipin Biosynthesis CL(i-12:0/a-13:0/i-14:0/i-13:0) (SMP49596); Cardiolipin Biosynthesis CL(i-12:0/a-13:0/i-14:0/i-14:0) (SMP49597); Cardiolipin Biosynthesis CL(i-12:0/a-13:0/i-14:0/i-15:0) (SMP49598); Cardiolipin Biosynthesis CL(i-12:0/a-13:0/i-14:0/i-16:0) (SMP49599); Cardiolipin Biosynthesis CL(i-12:0/a-13:0/i-14:0/i-17:0) (SMP49600); Cardiolipin Biosynthesis CL(i-12:0/a-13:0/i-14:0/i-18:0) (SMP49601); Cardiolipin Biosynthesis CL(i-12:0/a-13:0/i-14:0/i-19:0) (SMP49602); Cardiolipin Biosynthesis CL(i-12:0/a-13:0/i-14:0/i-20:0) (SMP49603); Cardiolipin Biosynthesis CL(i-12:0/a-13:0/i-14:0/i-21:0) (SMP49604); Cardiolipin Biosynthesis CL(i-12:0/a-13:0/i-14:0/i-22:0) (SMP49605); Cardiolipin Biosynthesis CL(i-12:0/a-13:0/i-14:0/i-24:0) (SMP49606); Cardiolipin Biosynthesis CL(i-12:0/a-13:0/i-15:0/18:2(9Z,11Z)) (SMP49607); Cardiolipin Biosynthesis CL(i-12:0/a-13:0/i-15:0/a-13:0) (SMP49608); Cardiolipin Biosynthesis CL(i-12:0/a-13:0/i-15:0/a-15:0) (SMP49609); Cardiolipin Biosynthesis CL(i-12:0/a-13:0/i-15:0/a-17:0) (SMP49610); Cardiolipin Biosynthesis CL(i-12:0/a-13:0/i-15:0/a-21:0) (SMP49611); Cardiolipin Biosynthesis CL(i-12:0/a-13:0/i-15:0/a-25:0) (SMP49612); Cardiolipin Biosynthesis CL(i-12:0/a-13:0/i-15:0/i-12:0) (SMP49613); Cardiolipin Biosynthesis CL(i-12:0/a-13:0/i-15:0/i-13:0) (SMP49614); Cardiolipin Biosynthesis CL(i-12:0/a-13:0/i-15:0/i-14:0) (SMP49615); Cardiolipin Biosynthesis CL(i-12:0/a-13:0/i-15:0/i-15:0) (SMP49616); Cardiolipin Biosynthesis CL(i-12:0/a-13:0/i-15:0/i-16:0) (SMP49617); Cardiolipin Biosynthesis CL(i-12:0/a-13:0/i-15:0/i-17:0) (SMP49618); Cardiolipin Biosynthesis CL(i-12:0/a-13:0/i-15:0/i-18:0) (SMP49619); Cardiolipin Biosynthesis CL(i-12:0/a-13:0/i-15:0/i-19:0) (SMP49620); Cardiolipin Biosynthesis CL(i-12:0/a-13:0/i-15:0/i-20:0) (SMP49621); Cardiolipin Biosynthesis CL(i-12:0/a-13:0/i-15:0/i-21:0) (SMP49622); Cardiolipin Biosynthesis CL(i-12:0/a-13:0/i-15:0/i-22:0) (SMP49623); Cardiolipin Biosynthesis CL(i-12:0/a-13:0/i-15:0/i-24:0) (SMP49624); Cardiolipin Biosynthesis CL(i-12:0/a-13:0/i-16:0/18:2(9Z,11Z)) (SMP49625); Cardiolipin Biosynthesis CL(i-12:0/a-13:0/i-16:0/a-13:0) (SMP49626); Cardiolipin Biosynthesis CL(i-12:0/a-13:0/i-16:0/a-15:0) (SMP49627); Cardiolipin Biosynthesis CL(i-12:0/a-13:0/i-16:0/a-17:0) (SMP49628); Cardiolipin Biosynthesis CL(i-12:0/a-13:0/i-16:0/a-21:0) (SMP49629); Cardiolipin Biosynthesis CL(i-12:0/a-13:0/i-16:0/a-25:0) (SMP49630); Cardiolipin Biosynthesis CL(i-12:0/a-13:0/i-16:0/i-12:0) (SMP49631); Cardiolipin Biosynthesis CL(i-12:0/a-13:0/i-16:0/i-13:0) (SMP49632); Cardiolipin Biosynthesis CL(i-12:0/a-13:0/i-16:0/i-14:0) (SMP49633); Cardiolipin Biosynthesis CL(i-12:0/a-13:0/i-16:0/i-15:0) (SMP49634); Cardiolipin Biosynthesis CL(i-12:0/a-13:0/i-16:0/i-16:0) (SMP49635); Cardiolipin Biosynthesis CL(i-12:0/a-13:0/i-16:0/i-17:0) (SMP49636); Cardiolipin Biosynthesis CL(i-12:0/a-13:0/i-16:0/i-18:0) (SMP49637); Cardiolipin Biosynthesis CL(i-12:0/a-13:0/i-16:0/i-19:0) (SMP49638); Cardiolipin Biosynthesis CL(i-12:0/a-13:0/i-16:0/i-20:0) (SMP49639); Cardiolipin Biosynthesis CL(i-12:0/a-13:0/i-16:0/i-21:0) (SMP49640); Cardiolipin Biosynthesis CL(i-12:0/a-13:0/i-16:0/i-22:0) (SMP49641); Cardiolipin Biosynthesis CL(i-12:0/a-13:0/i-17:0/18:2(9Z,11Z)) (SMP49642); Cardiolipin Biosynthesis CL(i-12:0/a-13:0/i-17:0/a-13:0) (SMP49643); Cardiolipin Biosynthesis CL(i-12:0/a-13:0/i-17:0/a-15:0) (SMP49644); Cardiolipin Biosynthesis CL(i-12:0/a-13:0/i-17:0/a-17:0) (SMP49645); Cardiolipin Biosynthesis CL(i-12:0/a-13:0/i-17:0/a-21:0) (SMP49646); Cardiolipin Biosynthesis CL(i-12:0/a-13:0/i-17:0/a-25:0) (SMP49647); Cardiolipin Biosynthesis CL(i-12:0/a-13:0/i-17:0/i-12:0) (SMP49648); Cardiolipin Biosynthesis CL(i-12:0/a-13:0/i-17:0/i-13:0) (SMP49649); Cardiolipin Biosynthesis CL(i-12:0/a-13:0/i-17:0/i-14:0) (SMP49650); Cardiolipin Biosynthesis CL(i-12:0/a-13:0/i-17:0/i-15:0) (SMP49651); Cardiolipin Biosynthesis CL(i-12:0/a-13:0/i-17:0/i-16:0) (SMP49652); Cardiolipin Biosynthesis CL(i-12:0/a-13:0/i-17:0/i-17:0) (SMP49653); Cardiolipin Biosynthesis CL(i-12:0/a-13:0/i-17:0/i-18:0) (SMP49654); Cardiolipin Biosynthesis CL(i-12:0/a-13:0/i-17:0/i-19:0) (SMP49655); Cardiolipin Biosynthesis CL(i-12:0/a-13:0/i-17:0/i-20:0) (SMP49656); Cardiolipin Biosynthesis CL(i-12:0/a-13:0/i-17:0/i-21:0) (SMP49657); Cardiolipin Biosynthesis CL(i-12:0/a-13:0/i-17:0/i-22:0) (SMP49658); Cardiolipin Biosynthesis CL(i-12:0/a-13:0/i-17:0/i-24:0) (SMP49659); Cardiolipin Biosynthesis CL(i-12:0/a-13:0/i-18:0/18:2(9Z,11Z)) (SMP49660); Cardiolipin Biosynthesis CL(i-12:0/a-13:0/i-18:0/a-13:0) (SMP49661); Cardiolipin Biosynthesis CL(i-12:0/a-13:0/i-18:0/a-15:0) (SMP49662); Cardiolipin Biosynthesis CL(i-12:0/a-13:0/i-18:0/a-17:0) (SMP49663); Cardiolipin Biosynthesis CL(i-12:0/a-13:0/i-18:0/a-21:0) (SMP49664); Cardiolipin Biosynthesis CL(i-12:0/a-13:0/i-18:0/a-25:0) (SMP49665); Cardiolipin Biosynthesis CL(i-12:0/a-13:0/i-18:0/i-12:0) (SMP49666); Cardiolipin Biosynthesis CL(i-12:0/a-13:0/i-18:0/i-13:0) (SMP49667); Cardiolipin Biosynthesis CL(i-12:0/a-13:0/i-18:0/i-14:0) (SMP49668); Cardiolipin Biosynthesis CL(i-12:0/a-13:0/i-18:0/i-15:0) (SMP49669); Cardiolipin Biosynthesis CL(i-12:0/a-13:0/i-18:0/i-16:0) (SMP49670); Cardiolipin Biosynthesis CL(i-12:0/a-13:0/i-18:0/i-17:0) (SMP49671); Cardiolipin Biosynthesis CL(i-12:0/a-13:0/i-18:0/i-18:0) (SMP49672); Cardiolipin Biosynthesis CL(i-12:0/a-13:0/i-18:0/i-19:0) (SMP49673); Cardiolipin Biosynthesis CL(i-12:0/a-13:0/i-18:0/i-20:0) (SMP49674); Cardiolipin Biosynthesis CL(i-12:0/a-13:0/i-18:0/i-21:0) (SMP49675); Cardiolipin Biosynthesis CL(i-12:0/a-13:0/i-18:0/i-22:0) (SMP49676); Cardiolipin Biosynthesis CL(i-12:0/a-13:0/i-18:0/i-24:0) (SMP49677); Cardiolipin Biosynthesis CL(i-12:0/a-13:0/i-19:0/18:2(9Z,11Z)) (SMP49678); Cardiolipin Biosynthesis CL(i-12:0/a-13:0/i-19:0/a-13:0) (SMP49679); Cardiolipin Biosynthesis CL(i-12:0/a-13:0/i-19:0/a-15:0) (SMP49680); Cardiolipin Biosynthesis CL(i-12:0/a-13:0/i-19:0/a-17:0) (SMP49681); Cardiolipin Biosynthesis CL(i-12:0/a-13:0/i-19:0/a-21:0) (SMP49682); Cardiolipin Biosynthesis CL(i-12:0/a-13:0/i-19:0/a-25:0) (SMP49683); Cardiolipin Biosynthesis CL(i-12:0/a-13:0/i-19:0/i-12:0) (SMP49684); Cardiolipin Biosynthesis CL(i-12:0/a-13:0/i-19:0/i-13:0) (SMP49685); Cardiolipin Biosynthesis CL(i-12:0/a-13:0/i-19:0/i-14:0) (SMP49686); Cardiolipin Biosynthesis CL(i-12:0/a-13:0/i-19:0/i-15:0) (SMP49687); Cardiolipin Biosynthesis CL(i-12:0/a-13:0/i-19:0/i-16:0) (SMP49688); Cardiolipin Biosynthesis CL(i-12:0/a-13:0/i-19:0/i-17:0) (SMP49689); Cardiolipin Biosynthesis CL(i-12:0/a-13:0/i-19:0/i-18:0) (SMP49690); Cardiolipin Biosynthesis CL(i-12:0/a-13:0/i-19:0/i-19:0) (SMP49691); Cardiolipin Biosynthesis CL(i-12:0/a-13:0/i-19:0/i-20:0) (SMP49692); Cardiolipin Biosynthesis CL(i-12:0/a-13:0/i-19:0/i-21:0) (SMP49693); Cardiolipin Biosynthesis CL(i-12:0/a-13:0/i-19:0/i-22:0) (SMP49694); Cardiolipin Biosynthesis CL(i-12:0/a-13:0/i-19:0/i-24:0) (SMP49695); Cardiolipin Biosynthesis CL(i-12:0/a-13:0/i-20:0/18:2(9Z,11Z)) (SMP49696); Cardiolipin Biosynthesis CL(i-12:0/a-13:0/i-20:0/a-13:0) (SMP49697); Cardiolipin Biosynthesis CL(i-12:0/a-13:0/i-20:0/a-15:0) (SMP49698); Cardiolipin Biosynthesis CL(i-12:0/a-13:0/i-20:0/a-17:0) (SMP49699); Cardiolipin Biosynthesis CL(i-12:0/a-13:0/i-20:0/a-21:0) (SMP49700); Cardiolipin Biosynthesis CL(i-12:0/a-13:0/i-20:0/a-25:0) (SMP49701); Cardiolipin Biosynthesis CL(i-12:0/a-13:0/i-20:0/i-12:0) (SMP49702); Cardiolipin Biosynthesis CL(i-12:0/a-13:0/i-20:0/i-13:0) (SMP49703); Cardiolipin Biosynthesis CL(i-12:0/a-13:0/i-20:0/i-14:0) (SMP49704); Cardiolipin Biosynthesis CL(i-12:0/a-13:0/i-20:0/i-15:0) (SMP49705); Cardiolipin Biosynthesis CL(i-12:0/a-13:0/i-20:0/i-16:0) (SMP49706); Cardiolipin Biosynthesis CL(i-12:0/a-13:0/i-20:0/i-17:0) (SMP49707); Cardiolipin Biosynthesis CL(i-12:0/a-13:0/i-20:0/i-18:0) (SMP49708); Cardiolipin Biosynthesis CL(i-12:0/a-13:0/i-20:0/i-19:0) (SMP49709); Cardiolipin Biosynthesis CL(i-12:0/a-13:0/i-20:0/i-20:0) (SMP49710); Cardiolipin Biosynthesis CL(i-12:0/a-13:0/i-20:0/i-21:0) (SMP49711); Cardiolipin Biosynthesis CL(i-12:0/a-13:0/i-20:0/i-22:0) (SMP49712); Cardiolipin Biosynthesis CL(i-12:0/a-13:0/i-20:0/i-24:0) (SMP49713); Cardiolipin Biosynthesis CL(i-12:0/a-13:0/i-21:0/18:2(9Z,11Z)) (SMP49714); Cardiolipin Biosynthesis CL(i-12:0/a-13:0/i-21:0/a-13:0) (SMP49715); Cardiolipin Biosynthesis CL(i-12:0/a-13:0/i-21:0/a-15:0) (SMP49716); Cardiolipin Biosynthesis CL(i-12:0/a-13:0/i-21:0/a-17:0) (SMP49717); Cardiolipin Biosynthesis CL(i-12:0/a-13:0/i-21:0/a-21:0) (SMP49718); Cardiolipin Biosynthesis CL(i-12:0/a-13:0/i-21:0/a-25:0) (SMP49719); Cardiolipin Biosynthesis CL(i-12:0/a-13:0/i-21:0/i-13:0) (SMP49720); Cardiolipin Biosynthesis CL(i-12:0/a-13:0/i-21:0/i-14:0) (SMP49721); Cardiolipin Biosynthesis CL(i-12:0/a-13:0/i-21:0/i-15:0) (SMP49722); Cardiolipin Biosynthesis CL(i-12:0/a-13:0/i-21:0/i-16:0) (SMP49723); Cardiolipin Biosynthesis CL(i-12:0/a-13:0/i-21:0/i-17:0) (SMP49724); Cardiolipin Biosynthesis CL(i-12:0/a-13:0/i-21:0/i-18:0) (SMP49725); Cardiolipin Biosynthesis CL(i-12:0/a-13:0/i-21:0/i-19:0) (SMP49726); Cardiolipin Biosynthesis CL(i-12:0/a-13:0/i-21:0/i-20:0) (SMP49727); Cardiolipin Biosynthesis CL(i-12:0/a-13:0/i-21:0/i-21:0) (SMP49728); Cardiolipin Biosynthesis CL(i-12:0/a-13:0/i-21:0/i-22:0) (SMP49729); Cardiolipin Biosynthesis CL(i-12:0/a-13:0/i-21:0/i-24:0) (SMP49730); Cardiolipin Biosynthesis CL(i-12:0/a-13:0/i-22:0/18:2(9Z,11Z)) (SMP49731); Cardiolipin Biosynthesis CL(i-12:0/a-13:0/i-22:0/a-13:0) (SMP49732); Cardiolipin Biosynthesis CL(i-12:0/a-13:0/i-22:0/a-15:0) (SMP49733); Cardiolipin Biosynthesis CL(i-12:0/a-13:0/i-22:0/a-17:0) (SMP49734); Cardiolipin Biosynthesis CL(i-12:0/a-13:0/i-22:0/a-21:0) (SMP49735); Cardiolipin Biosynthesis CL(i-12:0/a-13:0/i-22:0/a-25:0) (SMP49736); Cardiolipin Biosynthesis CL(i-12:0/a-13:0/i-22:0/i-12:0) (SMP49737); Cardiolipin Biosynthesis CL(i-12:0/a-13:0/i-22:0/i-13:0) (SMP49738); Cardiolipin Biosynthesis CL(i-12:0/a-13:0/i-22:0/i-14:0) (SMP49739); Cardiolipin Biosynthesis CL(i-12:0/a-13:0/i-22:0/i-15:0) (SMP49740); Cardiolipin Biosynthesis CL(i-12:0/a-13:0/i-22:0/i-16:0) (SMP49741); Cardiolipin Biosynthesis CL(i-12:0/a-13:0/i-22:0/i-17:0) (SMP49742); Cardiolipin Biosynthesis CL(i-12:0/a-13:0/i-22:0/i-18:0) (SMP49743); Cardiolipin Biosynthesis CL(i-12:0/a-13:0/i-22:0/i-19:0) (SMP49744); Cardiolipin Biosynthesis CL(i-12:0/a-13:0/i-22:0/i-20:0) (SMP49745); Cardiolipin Biosynthesis CL(i-12:0/a-13:0/i-22:0/i-21:0) (SMP49746); Cardiolipin Biosynthesis CL(i-12:0/a-13:0/i-22:0/i-22:0) (SMP49747); Cardiolipin Biosynthesis CL(i-12:0/a-13:0/i-22:0/i-24:0) (SMP49748); Cardiolipin Biosynthesis CL(i-12:0/a-13:0/i-24:0/18:2(9Z,11Z)) (SMP49749); Cardiolipin Biosynthesis CL(i-12:0/a-13:0/i-24:0/a-13:0) (SMP49750); Cardiolipin Biosynthesis CL(i-12:0/a-13:0/i-24:0/a-15:0) (SMP49751); Cardiolipin Biosynthesis CL(i-12:0/a-13:0/i-24:0/a-17:0) (SMP49752); Cardiolipin Biosynthesis CL(i-12:0/a-13:0/i-24:0/a-21:0) (SMP49753); Cardiolipin Biosynthesis CL(i-12:0/a-13:0/i-24:0/a-25:0) (SMP49754); Cardiolipin Biosynthesis CL(i-12:0/a-13:0/i-24:0/i-12:0) (SMP49755); Cardiolipin Biosynthesis CL(i-12:0/a-13:0/i-24:0/i-13:0) (SMP49756); Cardiolipin Biosynthesis CL(i-12:0/a-13:0/i-24:0/i-14:0) (SMP49757); Cardiolipin Biosynthesis CL(i-12:0/a-13:0/i-24:0/i-15:0) (SMP49758); Cardiolipin Biosynthesis CL(i-12:0/a-13:0/i-24:0/i-16:0) (SMP49759); Cardiolipin Biosynthesis CL(i-12:0/a-13:0/i-24:0/i-17:0) (SMP49760); Cardiolipin Biosynthesis CL(i-12:0/a-13:0/i-24:0/i-18:0) (SMP49761); Cardiolipin Biosynthesis CL(i-12:0/a-13:0/i-24:0/i-19:0) (SMP49762); Cardiolipin Biosynthesis CL(i-12:0/a-13:0/i-24:0/i-20:0) (SMP49763); Cardiolipin Biosynthesis CL(i-12:0/a-13:0/i-24:0/i-21:0) (SMP49764); Cardiolipin Biosynthesis CL(i-12:0/a-13:0/i-24:0/i-22:0) (SMP49765); Cardiolipin Biosynthesis CL(i-12:0/a-13:0/i-24:0/i-24:0) (SMP49766); Cardiolipin Biosynthesis CL(i-12:0/a-15:0/18:2(9Z,11Z)/18:2(9Z,11Z)) (SMP49767); Cardiolipin Biosynthesis CL(i-12:0/a-15:0/18:2(9Z,11Z)/a-13:0) (SMP49768); Cardiolipin Biosynthesis CL(i-12:0/a-15:0/18:2(9Z,11Z)/a-15:0) (SMP49769); Cardiolipin Biosynthesis CL(i-12:0/a-15:0/18:2(9Z,11Z)/a-17:0) (SMP49770); Cardiolipin Biosynthesis CL(i-12:0/a-15:0/18:2(9Z,11Z)/a-21:0) (SMP49771); Cardiolipin Biosynthesis CL(i-12:0/a-15:0/18:2(9Z,11Z)/a-25:0) (SMP49772); Cardiolipin Biosynthesis CL(i-12:0/a-15:0/18:2(9Z,11Z)/i-12:0) (SMP49773); Cardiolipin Biosynthesis CL(i-12:0/a-15:0/18:2(9Z,11Z)/i-13:0) (SMP49774); Cardiolipin Biosynthesis CL(i-12:0/a-15:0/18:2(9Z,11Z)/i-14:0) (SMP49775); Cardiolipin Biosynthesis CL(i-12:0/a-15:0/18:2(9Z,11Z)/i-15:0) (SMP49776); Cardiolipin Biosynthesis CL(i-12:0/a-15:0/18:2(9Z,11Z)/i-16:0) (SMP49777); Cardiolipin Biosynthesis CL(i-12:0/a-15:0/18:2(9Z,11Z)/i-17:0) (SMP49778); Cardiolipin Biosynthesis CL(i-12:0/a-15:0/18:2(9Z,11Z)/i-18:0) (SMP49779); Cardiolipin Biosynthesis CL(i-12:0/a-15:0/18:2(9Z,11Z)/i-19:0) (SMP49780); Cardiolipin Biosynthesis CL(i-12:0/a-15:0/18:2(9Z,11Z)/i-20:0) (SMP49781); Cardiolipin Biosynthesis CL(i-12:0/a-15:0/18:2(9Z,11Z)/i-21:0) (SMP49782); Cardiolipin Biosynthesis CL(i-12:0/a-15:0/18:2(9Z,11Z)/i-22:0) (SMP49783); Cardiolipin Biosynthesis CL(i-12:0/a-15:0/18:2(9Z,11Z)/i-24:0) (SMP49784); Cardiolipin Biosynthesis CL(i-12:0/a-15:0/a-13:0/18:2(9Z,11Z)) (SMP49785); Cardiolipin Biosynthesis CL(i-12:0/a-15:0/a-13:0/a-13:0) (SMP49786); Cardiolipin Biosynthesis CL(i-12:0/a-15:0/a-13:0/a-15:0) (SMP49787); Cardiolipin Biosynthesis CL(i-12:0/a-15:0/a-13:0/a-17:0) (SMP49788); Cardiolipin Biosynthesis CL(i-12:0/a-15:0/a-13:0/a-21:0) (SMP49789); Cardiolipin Biosynthesis CL(i-12:0/a-15:0/a-13:0/a-25:0) (SMP49790); Cardiolipin Biosynthesis CL(i-12:0/a-15:0/a-13:0/i-12:0) (SMP49791); Cardiolipin Biosynthesis CL(i-12:0/a-15:0/a-13:0/i-13:0) (SMP49792); Cardiolipin Biosynthesis CL(i-12:0/a-15:0/a-13:0/i-14:0) (SMP49793); Cardiolipin Biosynthesis CL(i-12:0/a-15:0/a-13:0/i-15:0) (SMP49794); Cardiolipin Biosynthesis CL(i-12:0/a-15:0/a-13:0/i-16:0) (SMP49795); Cardiolipin Biosynthesis CL(i-12:0/a-15:0/a-13:0/i-17:0) (SMP49796); Cardiolipin Biosynthesis CL(i-12:0/a-15:0/a-13:0/i-18:0) (SMP49797); Cardiolipin Biosynthesis CL(i-12:0/a-15:0/a-13:0/i-19:0) (SMP49798); Cardiolipin Biosynthesis CL(i-12:0/a-15:0/a-13:0/i-20:0) (SMP49799); Cardiolipin Biosynthesis CL(i-12:0/a-15:0/a-13:0/i-21:0) (SMP49800); Cardiolipin Biosynthesis CL(i-12:0/a-15:0/a-13:0/i-22:0) (SMP49801); Cardiolipin Biosynthesis CL(i-12:0/a-15:0/a-13:0/i-24:0) (SMP49802); Cardiolipin Biosynthesis CL(i-12:0/a-15:0/a-15:0/18:2(9Z,11Z)) (SMP49803); Cardiolipin Biosynthesis CL(i-12:0/a-15:0/a-15:0/a-13:0) (SMP49804); Cardiolipin Biosynthesis CL(i-12:0/a-15:0/a-15:0/a-15:0) (SMP49805); Cardiolipin Biosynthesis CL(i-12:0/a-15:0/a-15:0/a-17:0) (SMP49806); Cardiolipin Biosynthesis CL(i-12:0/a-15:0/a-15:0/a-21:0) (SMP49807); Cardiolipin Biosynthesis CL(i-12:0/a-15:0/a-15:0/a-25:0) (SMP49808); Cardiolipin Biosynthesis CL(i-12:0/a-15:0/a-15:0/i-12:0) (SMP49809); Cardiolipin Biosynthesis CL(i-12:0/a-15:0/a-15:0/i-13:0) (SMP49810); Cardiolipin Biosynthesis CL(i-12:0/a-15:0/a-15:0/i-14:0) (SMP49811); Cardiolipin Biosynthesis CL(i-12:0/a-15:0/a-15:0/i-15:0) (SMP49812); Cardiolipin Biosynthesis CL(i-12:0/a-15:0/a-15:0/i-16:0) (SMP49813); Cardiolipin Biosynthesis CL(i-12:0/a-15:0/a-15:0/i-17:0) (SMP49814); Cardiolipin Biosynthesis CL(i-12:0/a-15:0/a-15:0/i-18:0) (SMP49815); Cardiolipin Biosynthesis CL(i-12:0/a-15:0/a-15:0/i-19:0) (SMP49816); Cardiolipin Biosynthesis CL(i-12:0/a-15:0/a-15:0/i-20:0) (SMP49817); Cardiolipin Biosynthesis CL(i-12:0/a-15:0/a-15:0/i-21:0) (SMP49818); Cardiolipin Biosynthesis CL(i-12:0/a-15:0/a-15:0/i-22:0) (SMP49819); Cardiolipin Biosynthesis CL(i-12:0/a-15:0/a-15:0/i-24:0) (SMP49820); Cardiolipin Biosynthesis CL(i-12:0/a-15:0/a-17:0/18:2(9Z,11Z)) (SMP49821); Cardiolipin Biosynthesis CL(i-12:0/a-15:0/a-17:0/a-13:0) (SMP49822); Cardiolipin Biosynthesis CL(i-12:0/a-15:0/a-17:0/a-15:0) (SMP49823); Cardiolipin Biosynthesis CL(i-12:0/a-15:0/a-17:0/a-17:0) (SMP49824); Cardiolipin Biosynthesis CL(i-12:0/a-15:0/a-17:0/a-21:0) (SMP49825); Cardiolipin Biosynthesis CL(i-12:0/a-15:0/a-17:0/a-25:0) (SMP49826); Cardiolipin Biosynthesis CL(i-12:0/a-15:0/a-17:0/i-12:0) (SMP49827); Cardiolipin Biosynthesis CL(i-12:0/a-15:0/a-17:0/i-13:0) (SMP49828); Cardiolipin Biosynthesis CL(i-12:0/a-15:0/a-17:0/i-14:0) (SMP49829); Cardiolipin Biosynthesis CL(i-12:0/a-15:0/a-17:0/i-15:0) (SMP49830); Cardiolipin Biosynthesis CL(i-12:0/a-15:0/a-17:0/i-16:0) (SMP49831); Cardiolipin Biosynthesis CL(i-12:0/a-15:0/a-17:0/i-17:0) (SMP49832); Cardiolipin Biosynthesis CL(i-12:0/a-15:0/a-17:0/i-18:0) (SMP49833); Cardiolipin Biosynthesis CL(i-12:0/a-15:0/a-17:0/i-19:0) (SMP49834); Cardiolipin Biosynthesis CL(i-12:0/a-15:0/a-17:0/i-20:0) (SMP49835); Cardiolipin Biosynthesis CL(i-12:0/a-15:0/a-17:0/i-21:0) (SMP49836); Cardiolipin Biosynthesis CL(i-12:0/a-15:0/a-17:0/i-22:0) (SMP49837); Cardiolipin Biosynthesis CL(i-12:0/a-15:0/a-17:0/i-24:0) (SMP49838); Cardiolipin Biosynthesis CL(i-12:0/a-15:0/a-21:0/18:2(9Z,11Z)) (SMP49839); Cardiolipin Biosynthesis CL(i-12:0/a-15:0/a-21:0/a-13:0) (SMP49840); Cardiolipin Biosynthesis CL(i-12:0/a-15:0/a-21:0/a-15:0) (SMP49841); Cardiolipin Biosynthesis CL(i-12:0/a-15:0/a-21:0/a-17:0) (SMP49842); Cardiolipin Biosynthesis CL(i-12:0/a-15:0/a-21:0/a-21:0) (SMP49843); Cardiolipin Biosynthesis CL(i-12:0/a-15:0/a-21:0/a-25:0) (SMP49844); Cardiolipin Biosynthesis CL(i-12:0/a-15:0/a-21:0/i-12:0) (SMP49845); Cardiolipin Biosynthesis CL(i-12:0/a-15:0/a-21:0/i-13:0) (SMP49846); Cardiolipin Biosynthesis CL(i-12:0/a-15:0/a-21:0/i-14:0) (SMP49847); Cardiolipin Biosynthesis CL(i-12:0/a-15:0/a-21:0/i-15:0) (SMP49848); Cardiolipin Biosynthesis CL(i-12:0/a-15:0/a-21:0/i-16:0) (SMP49849); Cardiolipin Biosynthesis CL(i-12:0/a-15:0/a-21:0/i-17:0) (SMP49850); Cardiolipin Biosynthesis CL(i-12:0/a-15:0/a-21:0/i-18:0) (SMP49851); Cardiolipin Biosynthesis CL(i-12:0/a-15:0/a-21:0/i-19:0) (SMP49852); Cardiolipin Biosynthesis CL(i-12:0/a-15:0/a-21:0/i-20:0) (SMP49853); Cardiolipin Biosynthesis CL(i-12:0/a-15:0/a-21:0/i-21:0) (SMP49854); Cardiolipin Biosynthesis CL(i-12:0/a-15:0/a-21:0/i-22:0) (SMP49855); Cardiolipin Biosynthesis CL(i-12:0/a-15:0/a-21:0/i-24:0) (SMP49856); Cardiolipin Biosynthesis CL(i-12:0/a-15:0/a-25:0/18:2(9Z,11Z)) (SMP49857); Cardiolipin Biosynthesis CL(i-12:0/a-15:0/a-25:0/a-13:0) (SMP49858); Cardiolipin Biosynthesis CL(i-12:0/a-15:0/a-25:0/a-15:0) (SMP49859); Cardiolipin Biosynthesis CL(i-12:0/a-15:0/a-25:0/a-17:0) (SMP49860); Cardiolipin Biosynthesis CL(i-12:0/a-15:0/a-25:0/a-21:0) (SMP49861); Cardiolipin Biosynthesis CL(i-12:0/a-15:0/a-25:0/a-25:0) (SMP49862); Cardiolipin Biosynthesis CL(i-12:0/a-15:0/a-25:0/i-12:0) (SMP49863); Cardiolipin Biosynthesis CL(i-12:0/a-15:0/a-25:0/i-13:0) (SMP49864); Cardiolipin Biosynthesis CL(i-12:0/a-15:0/a-25:0/i-14:0) (SMP49865); Cardiolipin Biosynthesis CL(i-12:0/a-15:0/a-25:0/i-15:0) (SMP49866); Cardiolipin Biosynthesis CL(i-12:0/a-15:0/a-25:0/i-16:0) (SMP49867); Cardiolipin Biosynthesis CL(i-12:0/a-15:0/a-25:0/i-17:0) (SMP49868); Cardiolipin Biosynthesis CL(i-12:0/a-15:0/a-25:0/i-18:0) (SMP49869); Cardiolipin Biosynthesis CL(i-12:0/a-15:0/a-25:0/i-19:0) (SMP49870); Cardiolipin Biosynthesis CL(i-12:0/a-15:0/a-25:0/i-20:0) (SMP49871); Cardiolipin Biosynthesis CL(i-12:0/a-15:0/a-25:0/i-21:0) (SMP49872); Cardiolipin Biosynthesis CL(i-12:0/a-15:0/a-25:0/i-22:0) (SMP49873); Cardiolipin Biosynthesis CL(i-12:0/a-15:0/a-25:0/i-24:0) (SMP49874); Cardiolipin Biosynthesis CL(i-12:0/a-15:0/i-12:0/18:2(9Z,11Z)) (SMP49875); Cardiolipin Biosynthesis CL(i-12:0/a-15:0/i-12:0/a-13:0) (SMP49876); Cardiolipin Biosynthesis CL(i-12:0/a-15:0/i-12:0/a-15:0) (SMP49877); Cardiolipin Biosynthesis CL(i-12:0/a-15:0/i-12:0/a-17:0) (SMP49878); Cardiolipin Biosynthesis CL(i-12:0/a-15:0/i-12:0/a-21:0) (SMP49879); Cardiolipin Biosynthesis CL(i-12:0/a-15:0/i-12:0/a-25:0) (SMP49880); Cardiolipin Biosynthesis CL(i-12:0/a-15:0/i-12:0/i-12:0) (SMP49881); Cardiolipin Biosynthesis CL(i-12:0/a-15:0/i-12:0/i-13:0) (SMP49882); Cardiolipin Biosynthesis CL(i-12:0/a-15:0/i-12:0/i-14:0) (SMP49883)